One subsystem of KBase model GCF_000064305.2, a genome-scale metabolic model of Flavobacterium psychrophilum JIP02/86: 3 reactions and 3 genes.
The model file names no subsystems; reactions are grouped by the subsystem or pathway that their identifiers have in BiGG, VMH, KEGG or MetaCyc, so a group may be only a fragment of its pathway.

- H+ + H2CO3 <=> H2O + CO2 in the cytosol. carbonate hydro-lyase (carbon-dioxide-forming) (EC 4.2.1.1), encoded by FP2029 and FP2511.
- NADH + 2 O2 + 2 NO <=> NAD + H+ + 2 Nitrate in the cytosol. nitric oxide, NAD(P)H2:oxygen oxidoreductase (EC 1.14.12.17), encoded by FP1857.
- NADPH + 2 O2 + 2 NO <=> NADP + H+ + 2 Nitrate in the cytosol. nitric oxide, NADPH2:oxygen oxidoreductase (EC 1.14.12.17), encoded by FP1857.

Genes: FP2029, FP2511, FP1857

Subsystem: Nitrogen metabolism